Glycine, serine and threonine metabolism in an organism or community that the file does not name
Subsystem of 1496.3073.PATRIC.KEGGprot.bhi (csbl/cdifficile_diet_interactions), a genome-scale metabolic model of an organism or community that the file does not name. It holds 20 reactions and 32 genes.
The model file names no subsystems; reactions are grouped by the subsystem or pathway that their identifiers have in BiGG, VMH, KEGG or MetaCyc, so a group may be only a fragment of its pathway.
Identifiers like amt:Amet_1194 are KEGG genes, often of other species, which seem to stand in for this genome's matching genes.

reaction | equation | compartment | EC | gene rule | PMID
R09800 | H2O + Ectoine <-> (2S)-2-acetamido-4-aminobutanoate | cytosol | 3.5.4.44 | amt:Amet_1194 or bco:Bcell_3360 or keb:GXN75_13265 | -
Glycine Transaminase | Glyoxalate + L-Glutamate <-> Glycine + 2-Oxoglutarate | cytosol | 2.6.1.4, 2.6.1.44 | pcl:Pcal_1612 or cex:CSE_12940 | -
L-2,4-diaminobutyrate:2-oxoglutarate 4-aminotransferase | L-Glutamate + L-Aspartate4-semialdehyde <-> L-2,4-Diaminobutyrate + 2-Oxoglutarate | cytosol | 2.6.1.-, 2.6.1.76 | pbh:AAW51_2718 | -
Serine--Glyoxylate Aminotransferase | L-Serine + Glyoxalate <-> Hydroxypyruvate + Glycine | cytosol | 2.6.1.45 | pcl:Pcal_1612 or cex:CSE_12940 | -
5,10-Methylenetetrahydrofolate:glycine hydroxymethyltransferase | L-Serine + Tetrahydrofolate <-> H2O + Glycine + 5-10-Methylenetetrahydrofolate | cytosol | 2.1.2.1 | fnc:HMPREF0946_01282 or cdf:CD630_28340 or cdf:CD630_27260 | -
Rxn0-5234.M.Chlamyexp.L-Allo-Threonine | L-Allothreonine <-> Glycine + Acetaldehyde | cytosol | 4.1.2.48, 4.1.2.49, 4.1.2.5 | cdf:CD630_25910 | -
Threonine Aldolase | L-Threonine <-> Glycine + Acetaldehyde | cytosol | 4.1.2.5 | cdf:CD630_25910 | -
Serine--Pyruvate Aminotransferase | Pyruvate + L-Serine <-> L-Alanine + Hydroxypyruvate | cytosol | 2.6.1.51 | pcl:Pcal_1612 or cex:CSE_12940 | -
Phosphoglycerate Dehydrogenase | 3-Phosphoglycerate + NAD <-> 3-Phosphonooxypyruvate + NADH + H+ | cytosol | 1.1.1.95 | lku:APS55_04210 or cdf:CD630_09950 | -
L-O-Phosphoserine phosphohydrolase | phosphoserine + H2O -> Phosphate + L-Serine | cytosol | 3.1.3.3 | pdc:CDIF630_02014 or fpl:Ferp_0598 or pdc:CDIF630_00363 | -
L-Serine Ammonia-Lyase | L-Serine -> NH3 + Pyruvate | cytosol | 4.2.1.13, 4.3.1.17, 4.3.1.19 | cdf:CD630_32220 or cdf:CD630_25140 | -
Creatine amidinohydrolase | Creatine + H2O -> Urea + Sarcosine | cytosol | 3.5.3.3 | cfn:CFAL_02435 or apm:HIMB5_00002710 | -
Homoserine Dehydrogenase | L-Homoserine + NAD <-> NADH + H+ + L-Aspartate4-semialdehyde | cytosol | 1.1.1.3 | cfu:CFU_2457 or cdf:CD630_15800 or cdf:CD630_11660 | -
Aspartate-Semialdehyde Dehydrogenase | 4-Phospho-L-aspartate + NADPH + H+ <-> L-Aspartate4-semialdehyde + NADP + Phosphate | cytosol | 1.2.1.11 | kci:CKCE_0405 or cdf:CD630_32240 | -
Homoserine Dehydrogenase | NADP + L-Homoserine <-> NADPH + H+ + L-Aspartate4-semialdehyde | cytosol | 1.1.1.3 | cfu:CFU_2457 or cdf:CD630_15800 or cdf:CD630_11660 | -
Aspartate Kinase | ATP + L-Aspartate <-> ADP + 4-Phospho-L-aspartate | cytosol | 2.7.2.4 | cdf:CD630_13220 or cdf:CD630_20540 | -
ATP:L-homoserine O-phosphotransferase | ATP + L-Homoserine -> ADP + H+ + O-Phospho-L-homoserine | cytosol | 2.7.1.39 | hsw:Hsw_PA0101 or cdf:CD630_21190 | -
O-Phospho-L-homoserine phospho-lyase (adding water) | O-Phospho-L-homoserine + H2O -> L-Threonine + Phosphate | cytosol | 4.2.3.1, 4.2.99.2 | cdc:CD196_1982 or bcg:BCG9842_B3356 | -
L-Threonine:NAD+ oxidoreductase | NAD + L-Threonine <-> L-2-Amino-acetoacetate + NADH + H+ | cytosol | 1.1.1.103 | fek:C1H87_02770 | -
D-Serine Ammonia-Lyase | D-Serine -> NH3 + Pyruvate | cytosol | 4.3.1.18 | ppr:PBPRA1270 | -